Lactobacillus reuteri strain UBA625 (Tjmoutinho/Lactobacillus): Transport
Organism: Limosilactobacillus reuteri
88 reactions and 49 genes.
The model file names no subsystems; reactions are grouped by the subsystem or pathway that their identifiers have in BiGG, VMH, KEGG or MetaCyc, so a group may be only a fragment of its pathway.

- 2 H+ [cytosol] + H2 [cytosol] + Ubiquinone-8 [cytosol] => 2 H+ [extracellular] + Ubiquinol-8 [cytosol]. hydrogenase (ubiquinone-8: 2 protons) (EC 1.18.99.1), encoded by 1598_._348_._peg_._362.
- H2O [cytosol] + ATP [cytosol] + L-methionine R-oxide [extracellular] => ADP [cytosol] + Phosphate [cytosol] + H+ [cytosol] + L-methionine R-oxide [cytosol]. L-methionine R-oxide transport via ABC system, encoded by 1598_._348_._peg_._1081 and 1598_._348_._peg_._430.
- H2O [cytosol] + ATP [cytosol] + Pb [cytosol] => ADP [cytosol] + Phosphate [cytosol] + H+ [cytosol] + Pb [extracellular]. Lead (Pb+2) ABC transporter, encoded by 1598_._348_._peg_._1121 or 1598_._348_._peg_._84 or 1598_._348_._peg_._863.
- Glycine [extracellular] + H+ [extracellular] <=> Glycine [cytosol] + H+ [cytosol]. glycine transport in/out via proton symport (EC 2.A.3.1.-), encoded by 1598_._348_._peg_._1253.
- Phosphoenolpyruvate [cytosol] + Salicin [extracellular] <=> Pyruvate [cytosol] + Salicin-6P [cytosol]. salicin transport via PEP:Pyr PTS, encoded by 1598_._348_._peg_._1344 or 1598_._348_._peg_._756.
- Phosphoenolpyruvate [cytosol] + GLUM [extracellular] <=> Pyruvate [cytosol] + D-Glucosamine phosphate [cytosol]. D-glucosamine transport via PEP:Pyr PTS, encoded by 1598_._348_._peg_._1344 or 1598_._348_._peg_._756.
- Phosphoenolpyruvate [cytosol] + D-Fructose [extracellular] <=> Pyruvate [cytosol] + D-fructose-1-phosphate [cytosol]. D-fructose transport via PEP:Pyr PTS, encoded by 1598_._348_._peg_._1344 or 1598_._348_._peg_._756.
- Phosphoenolpyruvate [cytosol] + D-Mannitol [extracellular] <=> Pyruvate [cytosol] + D-mannitol-1-phosphate [cytosol]. mannitol transport via PEP:Pyr PTS, encoded by 1598_._348_._peg_._1344 or 1598_._348_._peg_._756.
- Phosphoenolpyruvate [cytosol] + Maltose [extracellular] <=> Pyruvate [cytosol] + maltose-6-phosphate [cytosol]. maltose transport via PEP:Pyr PTS, encoded by 1598_._348_._peg_._1344 or 1598_._348_._peg_._756.
- Phosphoenolpyruvate [cytosol] + Sucrose [extracellular] <=> Pyruvate [cytosol] + 6-Phosphosucrose [cytosol]. sucrose transport via PEP:Pyr PTS, encoded by 1598_._348_._peg_._1344 or 1598_._348_._peg_._756.
- Phosphoenolpyruvate [cytosol] + Dulcose [extracellular] <=> Pyruvate [cytosol] + Galactitol 1-phosphate [cytosol]. Galactitol transport via PEP:Pyr PTS, encoded by (1598_._348_._peg_._1344 or 1598_._348_._peg_._756) and 1598_._348_._peg_._632.
- Phosphoenolpyruvate [cytosol] + N-Acetyl-D-glucosamine [extracellular] <=> Pyruvate [cytosol] + N-Acetyl-D-glucosamine 6-phosphate [cytosol]. N-Acetyl-D-glucosamine transport via PEP:Pyr PTS, encoded by 1598_._348_._peg_._1344 or 1598_._348_._peg_._756.
- Phosphoenolpyruvate [cytosol] + Ursin [extracellular] <=> Pyruvate [cytosol] + Arbutin-6P [cytosol]. arbutin transport via PEP:Pyr PTS, encoded by 1598_._348_._peg_._1344 or 1598_._348_._peg_._756.
- Phosphoenolpyruvate [cytosol] + Sorbitol [extracellular] <=> Pyruvate [cytosol] + Sorbitol 6-phosphate [cytosol]. D-sorbitol transport via PEP:Pyr PTS, encoded by 1598_._348_._peg_._1344 or 1598_._348_._peg_._756.
- Phosphoenolpyruvate [cytosol] + D-Mannose [extracellular] <=> Pyruvate [cytosol] + D-mannose-6-phosphate [cytosol]. D-mannose transport via PEP:Pyr PTS, encoded by 1598_._348_._peg_._1344 or 1598_._348_._peg_._756.
- D-Glucose [extracellular] + Phosphoenolpyruvate [cytosol] <=> Pyruvate [cytosol] + D-glucose-6-phosphate [cytosol]. D-glucose transport via PEP:Pyr PTS, encoded by 1598_._348_._peg_._1344 or 1598_._348_._peg_._756.
- Phosphoenolpyruvate [cytosol] + TRHL [extracellular] <=> Pyruvate [cytosol] + Trehalose 6-phosphate [cytosol]. trehalose transport via PEP:Pyr PTS, encoded by 1598_._348_._peg_._1344 or 1598_._348_._peg_._756.
- Phosphoenolpyruvate [cytosol] + CELB [extracellular] <=> Pyruvate [cytosol] + cellobiose 6-phoshate [cytosol]. cellobiose transport via PEP:Pyr PTS, encoded by 1598_._348_._peg_._549.
- H2O [cytosol] + ATP [cytosol] + Cd2+ [cytosol] => ADP [cytosol] + Phosphate [cytosol] + H+ [cytosol] + Cd2+ [extracellular]. Cadmium-translocating P-type ATPase (EC 3.6.3.3, 3.6.3.46, 3.A.3.-.-), encoded by 1598_._348_._peg_._1121 or 1598_._348_._peg_._84 or 1598_._348_._peg_._863.
- H+ [extracellular] + K+ [extracellular] + Cd2+ [cytosol] <=> H+ [cytosol] + K+ [cytosol] + Cd2+ [extracellular]. cadminum transport out via antiport, encoded by 1598_._348_._peg_._1248.
- H2O [cytosol] => H2O [extracellular]. H2Ot5, no gene assigned.
- NH3 [extracellular] <=> NH3 [cytosol]. Ammonia transport via diffusion, encoded by 1598_._348_._peg_._1529.
- L-Arginine [extracellular] + Ornithine [cytosol] <=> L-Arginine [cytosol] + Ornithine [extracellular]. arginine/ornithine antiporter, encoded by 1598_._348_._peg_._1501 or 1598_._348_._peg_._443 or 1598_._348_._peg_._444 or 1598_._348_._peg_._745 or 1598_._348_._peg_._746.
- H2O [cytosol] + ATP [cytosol] + Fe2+ [extracellular] => ADP [cytosol] + Phosphate [cytosol] + H+ [cytosol] + Fe2+ [cytosol]. iron (II) transport via ABC system, encoded by 1598_._348_._peg_._486.
- H2O [cytosol] + ATP [cytosol] + Phosphate [extracellular] <=> ADP [cytosol] + 2 Phosphate [cytosol] + H+ [cytosol]. phosphate-transporting ATPase (EC 3.6.3.27, 3.A.1.7.-, 7.3.2.1), encoded by 1598_._348_._peg_._1485 and 1598_._348_._peg_._1486 and 1598_._348_._peg_._1487 and 1598_._348_._peg_._1488.
- H2O [cytosol] + ATP [cytosol] + L-Methionine [extracellular] => ADP [cytosol] + Phosphate [cytosol] + L-Methionine [cytosol] + H+ [cytosol]. nonpolar-amino-acid-transporting ATPase (EC 3.6.3.22), encoded by 1598_._348_._peg_._1081 and 1598_._348_._peg_._430.
- 0.5 O2 [cytosol] + 2.5 H+ [cytosol] + Ubiquinol-8 [cytosol] => H2O [cytosol] + 2.5 H+ [extracellular] + Ubiquinone-8 [cytosol]. cytochrome oxidase bo3 (ubiquinol-8: 2.5 protons), encoded by 1598_._348_._peg_._361 and 1598_._348_._peg_._362.
- NADH [cytosol] + 3.8 H+ [cytosol] + 2-Demethylmenaquinone 8 [cytosol] <=> NAD [cytosol] + 2.8 H+ [extracellular] + 2-Demethylmenaquinol 8 [cytosol]. NADH dehydrogenase (demethylmenaquinone-8 & 2.8 protons) (EC 1.6.5.3), encoded by 1598_._348_._peg_._701 or 1598_._348_._peg_._703.
- H+ [extracellular] + D-Serine [extracellular] <=> H+ [cytosol] + D-Serine [cytosol]. D-serine transport via proton symport (EC 2.A.3.1.-), encoded by 1598_._348_._peg_._1253.
- L-Serine [extracellular] + H+ [extracellular] <=> L-Serine [cytosol] + H+ [cytosol]. SERt2 (EC 2.A.42.-.-), encoded by 1598_._348_._peg_._1253.
- H+ [extracellular] + Xylose [extracellular] <=> H+ [cytosol] + Xylose [cytosol]. D-xylose transport in via proton symport, encoded by 1598_._348_._peg_._1541 or 1598_._348_._peg_._1543.
- H2O [cytosol] + ATP [cytosol] + D-Methionine [extracellular] => ADP [cytosol] + Phosphate [cytosol] + H+ [cytosol] + D-Methionine [cytosol]. D-methionine transport via ABC system (EC 7.4.2.j), encoded by 1598_._348_._peg_._1081 and 1598_._348_._peg_._430.
- H+ [extracellular] + XAN [extracellular] <=> H+ [cytosol] + XAN [cytosol]. Xanthine ion-coupled transport (EC 2.A.40.-.-), encoded by 1598_._348_._peg_._446.
- NADH [cytosol] + 4.5 H+ [cytosol] + Ubiquinone-8 [cytosol] <=> NAD [cytosol] + 3.5 H+ [extracellular] + Ubiquinol-8 [cytosol]. NADH dehydrogenase (ubiquinone-8 & 3.5 protons) (EC 1.6.5.3), encoded by 1598_._348_._peg_._701 or 1598_._348_._peg_._703.
- H+ [extracellular] + Riboflavin [extracellular] <=> H+ [cytosol] + Riboflavin [cytosol]. riboflavin transport in via proton symport, encoded by 1598_._348_._peg_._944.
- H+ [extracellular] + D-Alanine [extracellular] <=> H+ [cytosol] + D-Alanine [cytosol]. D-alanine transport via proton symport (EC 2.A.3.1.-), encoded by 1598_._348_._peg_._1253 or 1598_._348_._peg_._1253.
- H+ [extracellular] + Galactose [extracellular] <=> H+ [cytosol] + Galactose [cytosol]. D-galactose transport in via proton symport, encoded by 1598_._348_._peg_._1561.
- L-Malate [extracellular] + Na+ [extracellular] <=> L-Malate [cytosol] + Na+ [cytosol]. Na+/malate symporter, encoded by 1598_._348_._peg_._833.
- H+ [extracellular] + L-Malate [extracellular] <=> H+ [cytosol] + L-Malate [cytosol]. Maltose permease MAL31 (EC 2.A.56.-.-), encoded by 1598_._348_._peg_._833.
- L-Lysine [extracellular] + H+ [extracellular] <=> L-Lysine [cytosol] + H+ [cytosol]. L-lysine reversible transport via proton symport, encoded by 1598_._348_._peg_._1241.
- H2O [cytosol] + ATP [cytosol] + fe3 [extracellular] => ADP [cytosol] + Phosphate [cytosol] + H+ [cytosol] + fe3 [cytosol]. ATP phosphohydrolase (ferric-ion-transporting) (EC 3.6.3.30, 7.2.2.e), no gene assigned.
- H+ [cytosol] + Na+ [extracellular] <=> H+ [extracellular] + Na+ [cytosol]. Proton sodium antiport, encoded by 1598_._348_._peg_._1372 or 1598_._348_._peg_._638 or (1598_._348_._peg_._1310 and 1598_._348_._peg_._638).
- Mn2+ [extracellular] + H+ [extracellular] => Mn2+ [cytosol] + H+ [cytosol]. manganese transport in via proton symport (EC 2.A.55.-.-), encoded by 1598_._348_._peg_._719.
- Co2+ [cytosol] <=> Co2+ [extracellular]. cobalt transport in/out via permease (no H+), encoded by 1598_._348_._peg_._22.
- 2 H+ [cytosol] + Nitrate [cytosol] + Ubiquinol-8 [cytosol] => H2O [cytosol] + 2 H+ [extracellular] + Nitrite [cytosol] + Ubiquinone-8 [cytosol]. Nitrate reductase (Ubiquinol-8) (EC 1.7.99.4), encoded by 1598_._348_._peg_._1302 and 1598_._348_._peg_._1303.
- 2 H+ [cytosol] + Nitrate [cytosol] + Menaquinol 8 [cytosol] <=> H2O [cytosol] + 2 H+ [extracellular] + Nitrite [cytosol] + Menaquinone 8 [cytosol]. Nitrate reductase (Menaquinol-8), encoded by 1598_._348_._peg_._1302 and 1598_._348_._peg_._1303.
- NADH [cytosol] + 3 H+ [cytosol] + Menaquinone 8 [cytosol] => NAD [cytosol] + 2 H+ [extracellular] + Menaquinol 8 [cytosol]. NADH dehydrogenase (menaquinone-8 & 2 protons) (EC 1.6.5.3), encoded by 1598_._348_._peg_._701 or 1598_._348_._peg_._703.
- 0.5 O2 [cytosol] + 2 H+ [cytosol] + Menaquinol 8 [cytosol] => H2O [cytosol] + 2 H+ [extracellular] + Menaquinone 8 [cytosol]. cytochrome oxidase bd (menaquinol-8: 2 protons), encoded by 1598_._348_._peg_._362 or 1598_._348_._peg_._361.
- H2O [cytosol] + ATP [cytosol] + L-Methionine S-oxide [extracellular] => ADP [cytosol] + Phosphate [cytosol] + H+ [cytosol] + L-Methionine S-oxide [cytosol]. L-methionine S-oxide transport via ABC system, encoded by 1598_._348_._peg_._1081 and 1598_._348_._peg_._430.
- Cl- [cytosol] <=> Cl- [extracellular]. chlorideion transport out via diffusion, encoded by 1598_._348_._peg_._839.
- 2-Oxoglutarate [extracellular] + H+ [extracellular] <=> 2-Oxoglutarate [cytosol] + H+ [cytosol]. Transport of a-ketoglutarate, extracellular (EC 2.A.1.6.-), encoded by 1598_._348_._peg_._833.
- H2O [cytosol] + ATP [cytosol] + Hg2+ [cytosol] => ADP [cytosol] + Phosphate [cytosol] + H+ [cytosol] + Hg2+ [extracellular]. Mercury (Hg+2) ABC transporter, encoded by 1598_._348_._peg_._1121 or 1598_._348_._peg_._84 or 1598_._348_._peg_._863.
- H+ [extracellular] + HYXN [extracellular] <=> H+ [cytosol] + HYXN [cytosol]. Hypoxanthine ion-coupled transport, encoded by 1598_._348_._peg_._618.
- H2O [cytosol] + ATP [cytosol] + BIOT [extracellular] => ADP [cytosol] + Phosphate [cytosol] + H+ [cytosol] + BIOT [cytosol]. Biotin ABC transporter, encoded by 1598_._348_._peg_._919.
- O2 [extracellular] <=> O2 [cytosol]. O2 transport via diffusion, no gene assigned.
- H+ [extracellular] + Uracil [extracellular] <=> H+ [cytosol] + Uracil [cytosol]. Uracil permease (EC 2.A.40.-.-), encoded by 1598_._348_._peg_._759.
- H2O [cytosol] + ATP [cytosol] + L-Glutamine [extracellular] => ADP [cytosol] + Phosphate [cytosol] + L-Glutamine [cytosol] + H+ [cytosol]. ATP phosphohydrolase (polar-amino-acid-importing) (EC 3.6.3.21, 7.4.2.1), encoded by 1598_._348_._peg_._821.
- K+ [extracellular] <=> K+ [cytosol]. Potassium uptake (EC 1.A.1.-.-), encoded by 1598_._348_._peg_._49.
- H2O [cytosol] + ATP [cytosol] + Thiamin [extracellular] => ADP [cytosol] + Phosphate [cytosol] + H+ [cytosol] + Thiamin [cytosol]. thiamine transport via ABC system (EC 7.6.2.p), encoded by 1598_._348_._peg_._640 and 1598_._348_._peg_._641.
- CO2 [extracellular] <=> CO2 [cytosol]. CO2 transporter via diffusion, no gene assigned.
- L-Tryptophan [extracellular] + H+ [extracellular] => L-Tryptophan [cytosol] + H+ [cytosol]. L-tryptophan transport in via proton symport (EC 2.A.3.1.-), no gene assigned.
- CoA [extracellular] => CoA [cytosol]. CoA transporter, no gene assigned.
- Ca2+ [extracellular] + H+ [cytosol] => Ca2+ [cytosol] + H+ [extracellular]. calcium transport in/out via proton antiporter (EC 2.A.19.-.-), no gene assigned.
- Menaquinone 7 [extracellular] => Menaquinone 7 [cytosol]. Menaquinone transport, no gene assigned.
- H+ [extracellular] + L-Valine [extracellular] => H+ [cytosol] + L-Valine [cytosol]. L-valine transport in via proton symport, no gene assigned.
- 2 H+ [extracellular] + Dephospho-CoA [extracellular] => 2 H+ [cytosol] + Dephospho-CoA [cytosol]. Dephospho-CoA transporter, no gene assigned.
- H2O [cytosol] + ATP [cytosol] + Ala-Leu [extracellular] => ADP [cytosol] + Phosphate [cytosol] + H+ [cytosol] + Ala-Leu [cytosol]. oligopeptide-transporting ATPase (EC 3.6.3.23, 3.A.1.5.-), no gene assigned.
- H+ [extracellular] + L-Isoleucine [extracellular] => H+ [cytosol] + L-Isoleucine [cytosol]. Branched chain amino acid:H+ symporter (Isoleucine), no gene assigned.
- Sulfate [extracellular] + H+ [extracellular] => Sulfate [cytosol] + H+ [cytosol]. sulfate transport in via proton symport (EC 2.A.53.-.-), no gene assigned.
- H+ [extracellular] + Guanosine [extracellular] => H+ [cytosol] + Guanosine [cytosol]. Guanosine ion-coupled transport, no gene assigned.
- H+ [extracellular] + 4-Hydroxybenzoate [extracellular] => H+ [cytosol] + 4-Hydroxybenzoate [cytosol]. 4-Hydroxybenzoate transport via proton symport, no gene assigned.
- H+ [extracellular] + ocdca [extracellular] => H+ [cytosol] + ocdca [cytosol]. Octadecanoate transport via proton symport, no gene assigned.
- H2O [cytosol] + ATP [cytosol] + Heme [extracellular] => ADP [cytosol] + Phosphate [cytosol] + Heme [cytosol] + H+ [cytosol]. Heme transport via ABC system, no gene assigned.
- H+ [extracellular] + L-Leucine [extracellular] => H+ [cytosol] + L-Leucine [cytosol]. Branched chain amino acid:H+ symporter (Leucine), no gene assigned.
- L-Phenylalanine [extracellular] + H+ [extracellular] => L-Phenylalanine [cytosol] + H+ [cytosol]. PHEt6 (EC 2.A.3.1.-), no gene assigned.
- Oxidized glutathione [extracellular] => Oxidized glutathione [cytosol]. oxidized glutathione irreversible uniport, no gene assigned.
- H2O [cytosol] + ATP [cytosol] + L-Cysteine [extracellular] => ADP [cytosol] + Phosphate [cytosol] + H+ [cytosol] + L-Cysteine [cytosol]. ATP phosphohydrolase (polar-amino-acid-importing) (EC 3.6.3.21), no gene assigned.
- H+ [extracellular] + L-Histidine [extracellular] => H+ [cytosol] + L-Histidine [cytosol]. HISt2, no gene assigned.
- NADP [extracellular] => NADP [cytosol]. NADP transporter, no gene assigned.
- H+ [extracellular] + L-Tyrosine [extracellular] => H+ [cytosol] + L-Tyrosine [cytosol]. TYRt6 (EC 2.A.3.1.-), no gene assigned.
- H2O [cytosol] + ATP [cytosol] + Spermidine [extracellular] => ADP [cytosol] + Phosphate [cytosol] + H+ [cytosol] + Spermidine [cytosol]. spermidine transport via ABC system (EC 3.6.3.31), no gene assigned.
- H+ [extracellular] + Folate [extracellular] => H+ [cytosol] + Folate [cytosol]. folate transport via proton simport, no gene assigned.
- H2O [cytosol] + ATP [cytosol] + Cu2+ [extracellular] => ADP [cytosol] + Phosphate [cytosol] + Cu2+ [cytosol] + H+ [cytosol]. Copper transport via ABC system, encoded by 1598_._348_._peg_._1121 or 1598_._348_._peg_._84 or 1598_._348_._peg_._863.
- H2O [cytosol] + ATP [cytosol] + Cu2+ [cytosol] => ADP [cytosol] + Phosphate [cytosol] + Cu2+ [extracellular] + H+ [cytosol]. Copper-transporting ATPase (EC 3.6.3.-, 3.6.3.4, 3.A.3.-.-), encoded by 1598_._348_._peg_._1121 or 1598_._348_._peg_._84 or 1598_._348_._peg_._863.
- H2O [cytosol] + ATP [cytosol] + Zn2+ [extracellular] => ADP [cytosol] + Phosphate [cytosol] + Zn2+ [cytosol] + H+ [cytosol]. zinc transport via ABC system (EC 3.A.1.15.-, 7.2.2.s), encoded by 1598_._348_._peg_._535.
- Zn2+ [cytosol] + H+ [extracellular] + K+ [extracellular] <=> Zn2+ [extracellular] + H+ [cytosol] + K+ [cytosol]. ZN2t4, encoded by 1598_._348_._peg_._1248.
- H2O [cytosol] + ATP [cytosol] + Mg [extracellular] => ADP [cytosol] + Phosphate [cytosol] + H+ [cytosol] + Mg [cytosol]. Mg2+-importing ATPase (EC 3.6.3.2, 7.2.2.m), no gene assigned.
- Mg [cytosol] <=> Mg [extracellular]. magnesium transport in/out via permease (no H+) (EC 1.A.35.-.-), encoded by 1598_._348_._peg_._22.